tpj13081 (desmondlun/MOST): glycerophospholipid metabolism
Organism: an organism or community that the file does not name
9 reactions.

1. GPD1
   sn-Glycerol 3-phosphate + NAD+ ⇌ NADH + H+ + Glycerone-P (dihydroxyacetone phosphate, DHAP)  (cytosol)

2. GNPAT
   Glycerone-P (dihydroxyacetone phosphate, DHAP) + Acyl-CoA → CoA + acylglycerone phosphate  (cytosol)

3. AYR1
   NADPH + H+ + acylglycerone phosphate → 1-Acyl-sn-glycerol 3-phosphate + NADP+  (mitochondrion)

4. LPAAT_M
   1-Acyl-sn-glycerol 3-phosphate + Acyl-CoA → CoA + 1,2 Diacyl-sn-glycerol 3-phospate  (mitochondrion)

5. LPAAT
   1-Acyl-sn-glycerol 3-phosphate + Acyl-CoA → CoA + 1,2 Diacyl-sn-glycerol 3-phospate  (cytosol)

6. PLD
   phosphatidycholine + H2O → 1,2 Diacyl-sn-glycerol 3-phospate + choline  (cytosol)

7. CHPT1
   1,2-Diacyl-sn-glycerol + CDP-choline → CMP + 1,2 Diacyl-sn-glycerol 3-phospate  (cytosol)

8. EPT1
   1,2-Diacyl-sn-glycerol + CDP-ethanolamine → phosphatidylethanolamine + CMP  (cytosol)

9. PLD2
   phosphatidylethanolamine + H2O → ethanolamine + 1,2 Diacyl-sn-glycerol 3-phospate  (cytosol)